LPL_RA8 (Devlin-Moyer/macaw): CDP-diacylglycerol biosynthesis II
Organism: Lactiplantibacillus plantarum WCFS1
3 reactions and 3 genes.

reaction | equation | compartment | EC | gene rule | PMID
glycerol-3-phosphate dehydrogenase | glycerone phosphate + NADH-P-OR-NOP + H+ → sn-glycerol 3-phosphate + NAD(P)+ | system | 1.1.1.94 | lp_0756 | -
lysophosphatidate acyltransferase;1-acylglycerol-3-phosphate acyltransferase;acyl-[acp]:1-acyl-sn-glycerol-3-phosphate 2-O-acyltransferase;1-acyl-sn-gylcerol-3-phosphate acyl transferase | Acyl-[acyl-carrier protein] + ACYL-SN-GLYCEROL-3P → Acyl carrier protein + 1-acyl-2-hexadecenoyl-sn-glycero-3-phosphate | system | 2.3.1.51 | lp_2060 | -
phosphatidate cytidylyltransferase;CDP-diacylglycerol synthase;CTP:phosphatidate cytidyltransferase | CTP + 1-acyl-2-hexadecenoyl-sn-glycero-3-phosphate + H+ → CDP-DAG + diphosphate | system | 2.7.7.41 | lp_2050 | -